One subsystem of AGORA2 Staphylococcus aureus subsp aureus CIG1605, a genome-scale metabolic model of Staphylococcus aureus subsp aureus CIG1605, version 2.01: 8 reactions and 8 genes.

- L-alanine + H2O + NAD+ → H+ + NADH + Ammonium + Pyruvate in the cytosol. L-alanine dehydrogenase (EC 1.4.1.1), encoded by 931438.3.2157.peg or 931438.3.2493.peg.
- L-alanine ⇌ D-alanine in the cytosol. Alanine Racemase (EC 5.1.1.1), encoded by 931438.3.2736.peg. Rhea 20252; KEGG R00401; MetaNetX MNXR95693.
- 2 D-alanine + ATP → ADP + D-Alanyl-D-alanine + H+ + phosphate in the cytosol. D-alanine--D-alanine ligase (EC 6.3.2.4), no gene assigned. MetaNetX MNXR614.
- N(omega)-(L-Arginino)succinate ⇌ L-arginine + Fumarate in the cytosol. Argininosuccinate Lyase (EC 4.3.2.1), encoded by 931438.3.1450_26.peg or 931438.3.1718_25.peg. Rhea 24023; KEGG R01086; MetaNetX MNXR95948.
- L-aspartate + ATP + L-citrulline → AMP + N(omega)-(L-Arginino)succinate + H+ + Diphosphate in the cytosol. Argininosuccinate Synthase (EC 6.3.4.5), encoded by 931438.3.1451_23.peg. Rhea 10935; KEGG R01954; MetaNetX MNXR95949.
- L-aspartate + ATP + L-glutamine + H2O → AMP + L-asparagine + L-glutamate + H+ + Diphosphate in the cytosol. Asparagine Synthase (Glutamine-Hydrolysing) (EC 6.3.5.4), no gene assigned. Rhea 12231; KEGG R00578; MetaNetX MNXR96059.
- L-asparagine + H2O → L-aspartate + Ammonium in the cytosol. L-Asparagine Amidohydrolase / Cyanoamino Acid Metabolism / Nitrogen Metabolism Ec:3.5.1.1 Ec:3.5.1.38, encoded by 931438.3.2195_15.peg. MetaNetX MNXR81754.
- 2-Oxoglutarate + L-aspartate ⇌ L-glutamate + Oxaloacetate in the cytosol. Aspartate Transaminase (EC 2.6.1.1), encoded by 931438.3.1689.peg. Rhea 21827; KEGG R00355; MetaNetX MNXR96079.

Subsystem: Alanine and aspartate metabolism